Cardiolipin Biosynthesis CL(14:0/18:0/25:0/25:0) (SMP0200792)

Organism: Homo sapiens
Category: Metabolic

Description:
Cardiolipin (CL) is an important component of the inner mitochondrial membrane where it constitutes about 20% of the total lipid composition. It is essential for the optimal function of numerous enzymes that are involved in mitochondrial energy metabolism (Wikipedia). Cardiolipin biosynthesis occurs mainly in the mitochondria, but there also exists an alternative synthesis route for CDP-diacylglycerol that takes place in the endoplasmic reticulum. This second route may supplement this pathway. All membrane-localized enzymes are coloured dark green in the image. First, dihydroxyacetone phosphate (or glycerone phosphate) from glycolysis is used by the cytosolic enzyme glycerol-3-phosphate dehydrogenase [NAD(+)] to synthesize sn-glycerol 3-phosphate. Second, the mitochondrial outer membrane enzyme glycerol-3-phosphate acyltransferase esterifies an acyl-group to the sn-1 position of sn-glycerol 3-phosphate to form 1-acyl-sn-glycerol 3-phosphate (lysophosphatidic acid or LPA). Third, the enzyme 1-acyl-sn-glycerol-3-phosphate acyltransferase converts LPA into phosphatidic acid (PA or 1,2-diacyl-sn-glycerol 3-phosphate) by esterifying an acyl-group to the sn-2 position of the glycerol backbone. PA is then transferred to the inner mitochondrial membrane to continue cardiolipin synthesis. Fourth, magnesium-dependent phosphatidate cytidylyltransferase catalyzes the conversion of PA into CDP-diacylglycerol. Fifth, CDP-diacylglycerol--glycerol-3-phosphate 3-phosphatidyltransferase synthesizes phosphatidylglycerophosphate (PGP). Sixth, phosphatidylglycerophosphatase and protein-tyrosine phosphatase dephosphorylates PGP to form phosphatidylglycerol (PG). Last, cardiolipin synthase catalyzes the synthesis of cardiolipin by transferring a phosphatidyl group from a second CDP-diacylglycerol to PG. It requires a divalent metal cation cofactor.

Proteins:
Glycerol-3-phosphate dehydrogenase [NAD(+)], cytoplasmic (GPD1, P21695); 1-Acyl-sn-glycerol-3-phosphate acyltransferase epsilon (AGPAT5, Q9NUQ2); Phosphatidate cytidylyltransferase 2 (CDS2, O95674); CDP-diacylglycerol--glycerol-3-phosphate 3-phosphatidyltransferase, mitochondrial (PGS1, Q32NB8); Phosphatidylglycerophosphatase and protein-tyrosine phosphatase 1 (PTPMT1, Q8WUK0); Cardiolipin synthase (CRLS1, Q9UJA2); Glycerol-3-phosphate acyltransferase

Genes in the diagram:
GPAM

Metabolites:
CDP-DG(14:0/18:0); CDP-DG(25:0/25:0); Coenzyme A; Cytidine monophosphate; Cytidine triphosphate; Dihydroxyacetone phosphate; Glycerol 3-phosphate; Hydrogen Ion; LysoPA(14:0/0:0); NAD; NADH; PA(14:0/18:0); PG(16:0/16:0); PGP(14:0/18:0); Phosphate; Pyrophosphate; Stearoyl-CoA; Tetradecanoyl-CoA ; Water

Reactions among these elements:
1. Dihydroxyacetone phosphate + NADH => Glycerol 3-phosphate + NAD; catalyst: Glycerol-3-phosphate dehydrogenase [NAD(+)], cytoplasmic (GPD1)
2. CDP-DG(14:0/18:0) + Glycerol 3-phosphate => PGP(14:0/18:0) + Cytidine monophosphate; catalyst: CDP-diacylglycerol--glycerol-3-phosphate 3-phosphatidyltransferase, mitochondrial
3. Tetradecanoyl-CoA  + Glycerol 3-phosphate => Coenzyme A + LysoPA(14:0/0:0); catalyst: Glycerol-3-phosphate acyltransferase (GPAM), glycerol-3-phosphate acyltransferase
4. LysoPA(14:0/0:0) + Stearoyl-CoA => Coenzyme A + PA(14:0/18:0); catalyst: 1-Acyl-sn-glycerol-3-phosphate acyltransferase epsilon

References:
PMID 16678169, PMID 21173190, PMID 22409430, PMID 18238778, PMID 16460752, PMID 24549054, PMID 7772607, PMID 14702039, PMID 17974005